Nucleotide Salvage Pathway in Sporobacter termitidis DSM 10068
Subsystem of EMBL GEMs Sporobacter termitidis DSM 10068, a genome-scale metabolic model of Sporobacter termitidis DSM 10068. It holds 87 reactions and 45 genes.
The model file names no subsystems; reactions are grouped by the subsystem or pathway that their identifiers have in BiGG, VMH, KEGG or MetaCyc, so a group may be only a fragment of its pathway.

reaction | equation | compartment | EC | gene rule | PMID
ADK1: Adenylate kinase | AMP + ATP ⇌ 2 ADP | cytosol | 2.7.4.3 | WP_073076289.1 or WP_073076961.1 | -
ADK3: Adentylate kinase (GTP) | AMP + GTP ⇌ ADP + GDP | cytosol | 2.7.4.4 | WP_073076289.1 or WP_073076961.1 | -
ADNK1: Adenosine kinase | Adenosine + ATP → ADP + AMP + H+ | cytosol | 2.7.1.74 | WP_073076289.1 or WP_073076961.1 | -
AP4AS: Ap4A synthetase | 2 ATP + H+ → P1,P4-Bis(5'-adenosyl) tetraphosphate + Diphosphate | cytosol | 2.7.7 | WP_073076104.1 | -
AP4AH: Ap4A hydrolase | P1,P4-Bis(5'-adenosyl) tetraphosphate + H2O → 2 ADP + 2 H+ | cytosol | 3.6.1.41 | - | -
ATPHs: ATP amine hydrolysis (spontaneous) | ATP + H+ + H2O → ITP + Ammonium | cytosol | 3.5.4.18 | none (spontaneous) | -
ADK4: Adentylate kinase (ITP) | AMP + ITP ⇌ ADP + IDP | cytosol | - | WP_073076289.1 or WP_073076961.1 | -
NTP10: Nucleoside-triphosphatase (ITP) | H2O + ITP → H+ + IDP + Phosphate | cytosol | 3.6.1.5 | WP_073075680.1 | -
NTPP9: Nucleoside triphosphate pyrophosphorylase (itp) | H2O + ITP → H+ + IMP + Diphosphate | cytosol | 3.6.1.8 | WP_073076092.1 or WP_073076484.1 | -
CYTD: Cytidine deaminase | Cytidine + H+ + H2O → Ammonium + Uridine | cytosol | 3.5.4.5 | WP_073078259.1 | -
PYNP2r: Pyrimidine-nucleoside phosphorylase (uracil) | Phosphate + Uridine ⇌ Alpha-D-Ribose 1-phosphate + Uracil | cytosol | 2.4.2.3 | WP_073076232.1 | -
PUNP1: Purine-nucleoside phosphorylase (Adenosine) | Adenosine + Phosphate ⇌ Adenine + Alpha-D-Ribose 1-phosphate | cytosol | 2.4.2.1 | WP_073075759.1 or WP_073076086.1 | -
ADPT: Adenine phosphoribosyltransferase | Adenine + 5-Phospho-alpha-D-ribose 1-diphosphate → AMP + Diphosphate | cytosol | 2.4.2.8 | WP_073078850.1 | -
PUNP2: Purine-nucleoside phosphorylase (Deoxyadenosine) | Deoxyadenosine + Phosphate ⇌ 2-Deoxy-D-ribose 1-phosphate + Adenine | cytosol | 2.4.2.1 | WP_073075759.1 or WP_073076086.1 | -
DURIPP: Deoxyuridine phosphorylase | Deoxyuridine + Phosphate ⇌ 2-Deoxy-D-ribose 1-phosphate + Uracil | cytosol | 2.4.2.4 | WP_073075759.1 or WP_073076086.1 or WP_073076232.1 | -
PUNP4: Purine-nucleoside phosphorylase (Deoxyguanosine) | Deoxyguanosine + Phosphate ⇌ 2-Deoxy-D-ribose 1-phosphate + Guanine | cytosol | 2.4.2.4 | WP_073075759.1 | -
PUNP6: Purine-nucleoside phosphorylase (Deoxyinosine) | Deoxyinosine + Phosphate ⇌ 2-Deoxy-D-ribose 1-phosphate + Hypoxanthine | cytosol | 2.4.2.4 | WP_073075759.1 | -
TMDPP: Thymidine phosphorylase | Phosphate + Thymidine ⇌ 2-Deoxy-D-ribose 1-phosphate + Thymine | cytosol | 2.4.2.4 | WP_073076232.1 | -
HXAND: Hypoxanthine dehydrogenase | H2O + Hypoxanthine + NAD+ → H+ + NADH + Xanthine | cytosol | 1.17.1.4 | WP_073079194.1 or WP_073080760.1 | -
PUNP7: Purine-nucleoside phosphorylase (Xanthosine) | Phosphate + Xanthosine ⇌ Alpha-D-Ribose 1-phosphate + Xanthine | cytosol | 2.4.2.1 | WP_073075759.1 | -
PUNP3: Purine-nucleoside phosphorylase (Guanosine) | Guanosine + Phosphate ⇌ Guanine + Alpha-D-Ribose 1-phosphate | cytosol | 2.4.2.15 | WP_073075759.1 | -
GUAPRT: Guanine phosphoribosyltransferase | Guanine + 5-Phospho-alpha-D-ribose 1-diphosphate → GMP + Diphosphate | cytosol | 2.4.2.8 | WP_073078850.1 or WP_073078979.1 | -
GK1: Guanylate kinase (GMP:ATP) | ATP + GMP ⇌ ADP + GDP | cytosol | 2.7.4.8 | WP_084726212.1 | -
PUNP5: Purine-nucleoside phosphorylase (Inosine) | Inosine + Phosphate ⇌ Hypoxanthine + Alpha-D-Ribose 1-phosphate | cytosol | 2.4.2.15 | WP_073075759.1 | -
HXPRT: Hypoxanthine phosphoribosyltransferase (Hypoxanthine) | Hypoxanthine + 5-Phospho-alpha-D-ribose 1-diphosphate → IMP + Diphosphate | cytosol | 2.4.2.8 | WP_073078979.1 | -
XAND: Xanthine dehydrogenase | H2O + NAD+ + Xanthine → H+ + NADH + Urate | cytosol | 1.17.1.4 | WP_073079194.1 or WP_073080760.1 | -
XPPT: Xanthine phosphoribosyltransferase | 5-Phospho-alpha-D-ribose 1-diphosphate + Xanthine → Diphosphate + Xanthosine 5'-phosphate | cytosol | 2.4.2.8 | WP_073080630.1 | -
DURADx: Dihydrouracil dehydrogenase (NAD) | 5,6-dihydrouracil + NAD+ ⇌ H+ + NADH + Uracil | cytosol | 1.3.1.1 | (WP_073079654.1 and WP_073080992.1) or (WP_073079654.1 and WP_084726297.1) | -
UPPRT: Uracil phosphoribosyltransferase | 5-Phospho-alpha-D-ribose 1-diphosphate + Uracil → Diphosphate + UMP | cytosol | 2.4.2.9 | WP_073075627.1 | -
NTD2: 5'-nucleotidase (UMP) | H2O + UMP → Phosphate + Uridine | cytosol | 3.1.3.5 | WP_073078115.1 | -
URIK1: Uridine kinase  ATPUridine | ATP + Uridine → ADP + H+ + UMP | cytosol | 2.7.1.48 | WP_073081085.1 | -
UMPK: UMP kinase | ATP + UMP ⇌ ADP + UDP | cytosol | 2.7.4.4 | WP_073075704.1 or WP_073076440.1 | -
URIK2: Uridine kinase (GTP:Uridine) | GTP + Uridine → GDP + H+ + UMP | cytosol | 2.7.1.48 | WP_073081085.1 | -
CYTDK2: Cytidine kinase (GTP) | Cytidine + GTP → CMP + GDP + H+ | cytosol | 2.7.1.48 | WP_073081085.1 | -
CYTK1: Cytidylate kinase (CMP) | ATP + CMP ⇌ ADP + CDP | cytosol | 2.7.4.25 | WP_073075704.1 | -
NDPK3: Nucleoside-diphosphate kinase (ATP:CDP) | ATP + CDP ⇌ ADP + CTP | cytosol | 2.7.4.6 | WP_073076961.1 or WP_073080613.1 | -
NTP5: Nucleoside-triphosphatase (CTP) | CTP + H2O → CDP + H+ + Phosphate | cytosol | 3.6.1.5 | WP_073075680.1 | -
RNDR3: Ribonucleoside-diphosphate reductase (CDP) | CDP + Reduced thioredoxin → DCDP + H2O + Oxidized thioredoxin | cytosol | 1.17.4.1 | WP_073076436.1 | -
CYTK2: Cytidylate kinase (dCMP) | ATP + DCMP ⇌ ADP + DCDP | cytosol | 2.7.4.25 | WP_073075704.1 | -
NDPK7: Nucleoside-diphosphate kinase (ATP:dCDP) | ATP + DCDP ⇌ ADP + DCTP | cytosol | 2.7.4.6 | WP_073076961.1 or WP_073080613.1 | -
DCTPD: DCTP deaminase | DCTP + H+ + H2O → DUTP + Ammonium | cytosol | 3.5.4.13 | WP_073076467.1 | -
DUTPDP: DUTP diphosphatase | DUTP + H2O → DUMP + H+ + Diphosphate | cytosol | 3.6.1.23 | WP_073076744.1 | -
NTD1: 5'-nucleotidase (dUMP) | DUMP + H2O → Deoxyuridine + Phosphate | cytosol | 3.1.3.89 | WP_073078115.1 or WP_073079531.1 | -
DURIK1: Deoxyuridine kinase (ATP:Deoxyuridine) | ATP + Deoxyuridine → ADP + DUMP + H+ | cytosol | 2.7.1.21 | - | -
TMDS: Thymidylate synthase | DUMP + 5,10-Methylenetetrahydrofolate → 7,8-Dihydrofolate + DTMP | cytosol | 2.1.1.45 | WP_073075907.1 or WP_073078516.1 | -
DTMPK: DTMP kinase | ATP + DTMP ⇌ ADP + DTDP | cytosol | 2.7.4.9 | WP_084726481.1 | -
NDPK4: Nucleoside-diphosphate kinase (ATP:dTDP) | ATP + DTDP ⇌ ADP + DTTP | cytosol | 2.7.4.6 | WP_073076961.1 or WP_073080613.1 | -
NTPP7: Nucleoside triphosphate pyrophosphorylase (dttp) | DTTP + H2O → DTMP + H+ + Diphosphate | cytosol | 3.6.1.19 | WP_073076484.1 | -
NTD5: 5'-nucleotidase (dTMP) | DTMP + H2O → Phosphate + Thymidine | cytosol | 3.1.3.89 | WP_073078115.1 or WP_073079531.1 | -
URIDK2r: Uridylate kinase (dUMP) | ATP + DUMP ⇌ ADP + DUDP | cytosol | 2.7.4.9 | WP_073075704.1 or WP_073076440.1 | -
NDPK6: Nucleoside-diphosphate kinase (ATP:dUDP) | ATP + DUDP ⇌ ADP + DUTP | cytosol | 2.7.4.6 | WP_073076961.1 or WP_073080613.1 | -
NTPP3: Nucleoside triphosphate pyrophosphorylase (dctp) | DCTP + H2O → DCMP + H+ + Diphosphate | cytosol | 3.6.1.65 | WP_073076484.1 | -
NTD3: 5'-nucleotidase (dCMP) | DCMP + H2O → Deoxycytidine + Phosphate | cytosol | 3.1.3.89 | WP_073079531.1 | -
DCYTD: Deoxycytidine deaminase | Deoxycytidine + H+ + H2O → Deoxyuridine + Ammonium | cytosol | 3.5.4.5 | WP_073078259.1 | -
NTPP4: Nucleoside triphosphate pyrophosphorylase (ctp) | CTP + H2O → CMP + H+ + Diphosphate | cytosol | 3.6.1.8 | WP_073076484.1 | -
RNTR3: Ribonucleoside triphosphate reductase  CTP | CTP + Reduced thioredoxin → DCTP + H2O + Oxidized thioredoxin | cytosol | 1.17.4.2 | WP_073080601.1 | -
DGUNC: Diguanylate cyclase | 2 GTP → 2 Diphosphate + Cyclic diguanosine monophosphate | cytosol | - | WP_073075938.1 or WP_073076488.1 or WP_073080431.1 or WP_073080530.1 or WP_073080591.1 or WP_084726154.1 or WP_084726234.1 or WP_084726574.1 | -
GSNK: Guanosine kinase | ATP + Guanosine → ADP + GMP + H+ | cytosol | 2.7.1.73 | - | -
GTPHs: GTP amine hydrolysis (spontaneous) | GTP + H+ + H2O → Ammonium + XTP | cytosol | - | none (spontaneous) | -
NTPP11: Nucleoside triphosphate pyrophosphorylase (xtp) | H2O + XTP → H+ + Diphosphate + Xanthosine 5'-phosphate | cytosol | 3.6.1.66 | WP_073076092.1 | -
INSH: Inosine hydrolase | H2O + Inosine → Hypoxanthine + D-Ribose | cytosol | 3.2.2.8 | WP_073076170.1 | -
LDGUNPD: Linear diguanylate phosphodiesterase | H2O + 5-Phosphoguanylyl(3->5)guanosine → 2 GMP + H+ | cytosol | - | - | -
NDPK1: Nucleoside-diphosphate kinase (ATP:GDP) | ATP + GDP ⇌ ADP + GTP | cytosol | 2.7.4.6 | WP_073076961.1 or WP_073080613.1 | -
NDPK2: Nucleoside-diphosphate kinase (ATP:UDP) | ATP + UDP ⇌ ADP + UTP | cytosol | 2.7.4.6 | WP_073076961.1 or WP_073080613.1 | -
NTPP8: Nucleoside triphosphate pyrophosphorylase (utp) | H2O + UTP → H+ + Diphosphate + UMP | cytosol | 3.6.1.8 | WP_073076484.1 | -
RNTR4: Ribonucleoside triphosphate reductase  UTP | Reduced thioredoxin + UTP → DUTP + H2O + Oxidized thioredoxin | cytosol | 1.17.4.2 | WP_073080601.1 | -
NNATr: Nicotinate-nucleotide adenylyltransferase | ATP + H+ + Nicotinate D-ribonucleotide ⇌ Deamino-NAD+ + Diphosphate | cytosol | 2.7.7.18 | WP_073076090.1 | -
NTP3: Nucleoside-triphosphatase (GTP) | GTP + H2O → GDP + H+ + Phosphate | cytosol | 3.6.5.6 | WP_073075680.1 | -
NTPP2: Nucleoside triphosphate pyrophosphorylase (gtp) | GTP + H2O → GMP + H+ + Diphosphate | cytosol | 3.6.1.8 | WP_073076484.1 | -
NTPP6: Nucleoside triphosphate pyrophosphorylase (atp) | ATP + H2O → AMP + H+ + Diphosphate | cytosol | 3.6.1.8 | WP_073076484.1 | -
RNDR1: Ribonucleoside-diphosphate reductase (ADP) | ADP + Reduced thioredoxin → DADP + H2O + Oxidized thioredoxin | cytosol | 1.17.4.1 | WP_073076436.1 | -
DADK: Deoxyadenylate kinase | ATP + DAMP ⇌ ADP + DADP | cytosol | 2.7.4.3 | WP_073076289.1 or WP_073076961.1 or WP_084726201.1 | -
NDPK8: Nucleoside-diphosphate kinase (ATP:dADP) | ATP + DADP ⇌ ADP + DATP | cytosol | 2.7.4.6 | WP_073076961.1 or WP_073080613.1 | -
DATPHs: DATP amine hydrolysis (spontaneous) | DATP + H+ + H2O → DITP + Ammonium | cytosol | - | none (spontaneous) | -
NTPP10: Nucleoside triphosphate pyrophosphorylase (ditp) | DITP + H2O → DIMP + H+ + Diphosphate | cytosol | 3.6.1.66 | WP_073076092.1 or WP_073076484.1 | -
NTD12: 5'-nucleotidase (dIMP) | DIMP + H2O → Deoxyinosine + Phosphate | cytosol | - | WP_073079531.1 | -
NTPP5: Nucleoside triphosphate pyrophosphorylase (datp) | DATP + H2O → DAMP + H+ + Diphosphate | cytosol | 3.6.1.19 | WP_073076484.1 | -
NTD6: 5'-nucleotidase (dAMP) | DAMP + H2O → Deoxyadenosine + Phosphate | cytosol | 3.1.3.89 | WP_073079531.1 | -
RNDR2: Ribonucleoside-diphosphate reductase (GDP) | GDP + Reduced thioredoxin → DGDP + H2O + Oxidized thioredoxin | cytosol | 1.17.4.1 | WP_073076436.1 | -
DGK1: Deoxyguanylate kinase (dGMP:ATP) | ATP + DGMP ⇌ ADP + DGDP | cytosol | 2.7.4.8 | WP_084726212.1 | -
NDPK5: Nucleoside-diphosphate kinase (ATP:dGDP) | ATP + DGDP ⇌ ADP + DGTP | cytosol | 2.7.4.6 | WP_073076961.1 or WP_073080613.1 | -
NTPP1: Nucleoside triphosphate pyrophosphorylase (dgtp) | DGTP + H2O → DGMP + H+ + Diphosphate | cytosol | 3.6.1.19 | WP_073076484.1 | -
NTD8: 5'-nucleotidase (dGMP) | DGMP + H2O → Deoxyguanosine + Phosphate | cytosol | 3.1.3.89 | WP_073079531.1 | -
NTPTP1: Nucleoside triphosphate tripolyhydrolase | DGTP + H2O → Deoxyguanosine + Inorganic triphosphate | cytosol | 3.1.5.1 | WP_073075631.1 | -
RNDR4: Ribonucleoside-diphosphate reductase (UDP) | Reduced thioredoxin + UDP → DUDP + H2O + Oxidized thioredoxin | cytosol | 1.17.4.1 | WP_073076436.1 | -
RNTR1: Ribonucleoside triphosphate reductase  ATP | ATP + Reduced thioredoxin → DATP + H2O + Oxidized thioredoxin | cytosol | 1.17.4.2 | WP_073080601.1 | -
RNTR2: Ribonucleoside triphosphate reductase  GTP | GTP + Reduced thioredoxin → DGTP + H2O + Oxidized thioredoxin | cytosol | 1.17.4.2 | WP_073080601.1 | -

Genes: WP_073076289.1, WP_073076961.1, WP_073078850.1, WP_073076104.1, WP_073078259.1, WP_073081085.1, WP_073075704.1, WP_084726201.1, WP_073076467.1, WP_084726212.1, WP_073075938.1, WP_073076488.1, WP_073080431.1, WP_073080530.1, WP_073080591.1, WP_084726154.1, WP_084726234.1, WP_084726574.1, WP_084726481.1, WP_073079654.1, WP_073080992.1, WP_084726297.1, WP_073075759.1, WP_073076086.1, WP_073076232.1, WP_073076744.1, WP_073078979.1, WP_073079194.1, WP_073080760.1, WP_073076170.1, WP_073080613.1, WP_073076090.1, WP_073078115.1, WP_073079531.1, WP_073075680.1, WP_073076484.1, WP_073076092.1, WP_073075631.1, WP_073076436.1, WP_073080601.1, WP_073075907.1, WP_073078516.1, WP_073076440.1, WP_073075627.1, WP_073080630.1